Path2Models BMID000000140581: Riboflavin metabolism
Organism: Rhodopseudomonas palustris (strain BisB18)
13 reactions and 16 genes.
The model assigns no subsystems; reactions are grouped by the KEGG pathway of their KEGG reaction, so a group may be only a fragment of its pathway. Arrows are two-way because the pipeline did not curate directions.

1. ATP:FMN adenylyltransferase, EC 2.7.7.2
   H(+) + ATP + flavin mononucleotide ⇌ diphosphate(3-) + FAD  (intracellular)
   Genes: RPC_1399 or MetaCyc_GH3E_1419_MONOMER

2. GTP 7,8-8,9-dihydrolase (diphosphate-forming), EC 3.5.4.25
   3 H2O + GTP ⇌ 2 H(+) + diphosphate(3-) + formate + 2,5-diamino-4-hydroxy-6-(5-phosphonatoribosylamino)pyrimidine(3-)  (intracellular)
   Genes: RPC_4298 or MetaCyc_GH3E_4363_MONOMER

3. 2,5-Diamino-6-hydroxy-4-(5-phosphoribosylamino)-pyrimidine 2-aminohydrolase, EC 3.5.4.26
   H(+) + H2O + 2,5-diamino-4-hydroxy-6-(5-phosphonatoribosylamino)pyrimidine(3-) ⇌ NH4(+) + 5-amino-6-(5-phospho-D-ribosylamino)uracil  (intracellular)
   Genes: RPC_2661 or MetaCyc_GH3E_2694_MONOMER

4. 5-amino-6-(5-phosphoribitylamino)uracil:NADP+ 1'-oxidoreductase, EC 1.1.1.193
   H(+) + 5-amino-6-(5-phospho-D-ribosylamino)uracil + NADPH ⇌ 5-amino-6-(5-phospho-D-ribitylamino)uracil + NADP(+)  (intracellular)
   Genes: RPC_2661 or MetaCyc_GH3E_2694_MONOMER

5. R07280, EC 3.1.3.-
   5-amino-6-(D-ribitylamino)uracil + phosphate ⇌ 5-amino-6-(5-phospho-D-ribitylamino)uracil + H2O  (intracellular)

6. FMNH2:NADP+ oxidoreductase, EC 1.5.1.-, 1.5.1.29, 1.5.1.38, 1.5.1.39
   2 H(+) + flavin mononucleotide + NADPH ⇌ FMNH2 + NADP(+)  (intracellular)
   Genes: MetaCyc_GH3E_337_MONOMER or MetaCyc_GH3E_2516_MONOMER

7. R09083, EC 1.14.99.40
   5,6-dimethylbenzimidazole + H2O + D-erythrose 4-phosphate(2-) ⇌ FMNH2 + dioxygen  (intracellular)
   Genes: RPC_3749

8. FMNH2:NAD+ oxidoreductase, EC 1.5.1.-, 1.5.1.29, 1.5.1.39, 1.5.1.41, 1.5.1.42
   2 H(+) + NADH(2-) + flavin mononucleotide ⇌ FMNH2 + NAD(+)  (intracellular)
   Genes: MetaCyc_GH3E_1388_MONOMER

9. D-ribulose 5-phosphate formate-lyase (L-3,4-dihydroxybutan-2-one 4-phosphate-forming), EC 4.1.99.12
   H(+) + 1-deoxy-L-glycero-tetrulose 4-phosphate + formate ⇌ D-ribulose 5-phosphate(2-)  (intracellular)
   Genes: RPC_4298 or MetaCyc_GH3E_4363_MONOMER

10. ATP:riboflavin 5'-phosphotransferase, EC 2.7.1.26
   H(+) + flavin mononucleotide + ADP ⇌ riboflavin + ATP  (intracellular)
   Genes: RPC_1399 or MetaCyc_GH3E_1419_MONOMER

11. 6,7-Dimethyl-8-(1-D-ribityl)lumazine:6,7-dimethyl-8-(1-D-ribityl)lumazine 2,3-butanediyltransferase, EC 2.5.1.9
   H(+) + riboflavin + 5-amino-6-(D-ribitylamino)uracil ⇌ H(+) + 2 6,7-dimethyl-8-(1-D-ribityl)lumazine  (intracellular)
   Genes: RPC_2662 or MetaCyc_GH3E_1428_MONOMER or MetaCyc_GH3E_2695_MONOMER or MetaCyc_GH3E_2696_MONOMER

12. 5-amino-6-(D-ribitylamino)uracil butanedionetransferase, EC 2.5.1.78, 2.5.1.9
   H(+) + 6,7-dimethyl-8-(1-D-ribityl)lumazine + 2 H2O + phosphate ⇌ H(+) + 1-deoxy-L-glycero-tetrulose 4-phosphate + 5-amino-6-(D-ribitylamino)uracil  (intracellular)
   Genes: RPC_1408 or RPC_2663 or MetaCyc_GH3E_1428_MONOMER

13. CTP:riboflavin 5'-phosphotransferase, EC 2.7.1.161
   H(+) + CDP + flavin mononucleotide ⇌ riboflavin + CTP(3-)  (intracellular)
   Genes: RPC_1399